Bile acid biosynthesis in Homo sapiens (part 1 of 2)
Subsystem of blankName (saracardoso/Metabolic_Models), a genome-scale metabolic model of Homo sapiens. It holds 230 reactions and 97 genes.

reaction | equation | compartment | EC | gene rule | PMID
MAR01581 | cholesterol + H+ + NADPH + O2 => 7alpha-hydroxycholesterol + H2O + NADP+ | endoplasmic reticulum | 1.14.13.17 | CYP7A1 | 1591235, 2106520, 7288293 Closed in the default model.
MAR01584 | 7alpha-hydroxycholesterol + NAD+ => 7alpha-hydroxycholest-4-en-3-one + H+ + NADH | endoplasmic reticulum | 1.1.1.181 | HSD3B7 | - Closed in the default model.
MAR01589 | 7alpha-hydroxycholest-4-en-3-one + H+ + NADPH + O2 => 7alpha,12alpha-dihydroxycholest-4-en-3-one + H2O + NADP+ | endoplasmic reticulum | 1.14.13.95 | CYP8B1 | 1591235, 6806291 Closed in the default model.
MAR01590 | 7alpha-hydroxycholest-4-en-3-one + H+ + NADH + O2 => 7alpha,12alpha-dihydroxycholest-4-en-3-one + H2O + NAD+ | endoplasmic reticulum | 1.14.13.95 | CYP8B1 | - Closed in the default model.
MAR01585 | 7alpha-hydroxycholesterol + NADP+ => 7alpha-hydroxycholest-4-en-3-one + H+ + NADPH | endoplasmic reticulum | 1.1.1.181 | HSD3B7 | 12679481 Closed in the default model.
MAR01595 | 7alpha,12alpha-dihydroxycholest-4-en-3-one + H+ + NADPH => 7alpha,12alpha-dihydroxy-5beta-cholestan-3-one + NADP+ | cytosol | 1.3.1.3, 1.3.99.6 | AKR1D1 | 7508385 Closed in the default model.
MAR01598 | 7alpha,12alpha-dihydroxy-5beta-cholestan-3-one + H+ + NADH => 5beta-cholestan-3alpha,7alpha,12alpha-triol + NAD+ | cytosol | 1.1.1.50 | AKR1C4 | 1591235, 3459552 Closed in the default model.
MAR01604 | 5beta-cholestan-3alpha,7alpha,12alpha-triol + H+ + NADPH + O2 => 5beta-cholestane-3alpha,7alpha,12alpha,26-tetrol + H2O + NADP+ | cytosol | 1.14.13.15 | CYP27A1 | 1591235, 271969, 4026854, 7077149 Closed in the default model.
MAR01608 | 5beta-cholestane-3alpha,7alpha,12alpha,26-tetrol + NAD+ => 3alpha,7alpha,12alpha-trihydroxy-5beta-cholestan-26-al + H+ + NADH | cytosol | 1.14.13.15 | CYP27A1 | 1591235, 6338006 Closed in the default model.
MAR01611 | 3alpha,7alpha,12alpha-trihydroxy-5beta-cholestan-26-al + H2O + NAD+ => 3alpha,7alpha,12alpha-trihydroxy-5beta-cholestanate + 2 H+ + NADH | cytosol | 1.14.13.15 | CYP27A1 | 1591235, 5723340, 5914340 Closed in the default model.
MAR01627 | 3alpha,7alpha,12alpha-trihydroxy-5beta-cholestanate + ATP + CoA => 25(R)THCA-CoA + AMP + PPi | cytosol | 6.2.1.7 | SLC27A5 or SLC27A2 | 10479480, 10749848, 11980911
MAR03815: Aldehyde Dehydrogenase (NAD+) | 3alpha,7alpha,12alpha-trihydroxy-5beta-cholestanate + 2 H+ + NADH => H2O + NAD+ + 3alpha,7alpha,12alpha-trihydroxy-5beta-cholestan-27-al | cytosol | 1.2.1.3 | ALDH3A1 or ALDH9A1 | 1591235 Closed in the default model.
MAR03210: RE2626C | H2O + NADP+ + 3alpha,7alpha,12alpha-trihydroxy-5beta-cholestan-27-al => 3alpha,7alpha,12alpha-trihydroxy-5beta-cholestanate + 2 H+ + NADPH | cytosol | - | - | 9210654, 9660774 Closed in the default model.
MAR01803 | 3alpha,7alpha,12alpha-trihydroxy-5beta-cholestan-26-al + H+ + NADH => 5beta-cholestane-3alpha,7alpha,12alpha,27-tetraol + NAD+ | cytosol | 1.14.13.15 | CYP27A1 | 9660774 Closed in the default model.
MAR01804 | 5beta-cholestane-3alpha,7alpha,12alpha,27-tetraol + H+ + NADPH + O2 => 5beta-cholestane-3alpha,7alpha,12alpha,27,27-pentaol + H2O + NADP+ | cytosol | 1.14.13.- | CYP2E1 or CYP27A1 | 9210654, 9660774 Closed in the default model.
MAR03774: RE3252C | 5beta-cholestane-3alpha,7alpha,12alpha,27,27-pentaol => H2O + 3alpha,7alpha,12alpha-trihydroxy-5beta-cholestan-27-al | cytosol | - | - | 9210654, 9660774 Closed in the default model.
MAR03766: RE3251C | 5beta-cholestane-3alpha,7alpha,12alpha,26-tetrol + H+ + NADPH + O2 => 5beta-cholestane-3alpha,7alpha,12alpha,27,27-pentaol + H2O + NADP+ | cytosol | - | - | 9210654, 9660774 Closed in the default model.
MAR01599 | 7alpha,12alpha-dihydroxy-5beta-cholestan-3-one + H+ + NADPH => 5beta-cholestan-3alpha,7alpha,12alpha-triol + NADP+ | cytosol | 1.1.1.50, 1.1.1.213 | AKR1C2 or AKR1C1 or AKR1C3 or AKR1C4 | 1591235, 3459552 Closed in the default model.
MAR01605 | 5beta-cholestan-3alpha,7alpha,12alpha-triol + H+ + NADPH + O2 => 5beta-cholestane-3alpha,7alpha,12alpha,26-tetrol + H2O + NADP+ | mitochondria | 1.14.13.15 | CYP27A1 | 1708392, 2019602, 9660774 Closed in the default model.
MAR01609 | 5beta-cholestane-3alpha,7alpha,12alpha,26-tetrol + NAD+ => 3alpha,7alpha,12alpha-trihydroxy-5beta-cholestan-26-al + H+ + NADH | mitochondria | 1.14.13.15 | CYP27A1 | - Closed in the default model.
MAR01613 | 3alpha,7alpha,12alpha-trihydroxy-5beta-cholestan-26-al + NADH + O2 => 3alpha,7alpha,12alpha-trihydroxy-5beta-cholestanate + H2O + NAD+ | mitochondria | 1.14.13.15 | CYP27A1 | - Closed in the default model.
MAR03817: Aldehyde Dehydrogenase (NAD+) | 3alpha,7alpha,12alpha-trihydroxy-5beta-cholestanate + 2 H+ + NADH => 3alpha,7alpha,12alpha-trihydroxy-5beta-cholestan-27-al + H2O + NAD+ | mitochondria | 1.2.1.3 | ALDH2 or ALDH1B1 or ALDH7A1 | 1591235 Closed in the default model.
MAR01806 | 3alpha,7alpha,12alpha-trihydroxy-5beta-cholestan-27-al + H+ + NADH => 5beta-cholestane-3alpha,7alpha,12alpha,27-tetraol + NAD+ | mitochondria | 1.14.13.15 | CYP27A1 | 9660774 Closed in the default model.
MAR01805 | 5beta-cholestane-3alpha,7alpha,12alpha,27-tetraol + H+ + NADPH + O2 => 5beta-cholestane-3alpha,7alpha,12alpha,27,27-pentaol + H2O + NADP+ | mitochondria | 1.14.13.- | CYP2E1 or CYP27A1 | 9210654, 9660774 Closed in the default model.
MAR01807 | 3alpha,7alpha,12alpha-trihydroxy-5beta-cholestan-27-al + H2O => 5beta-cholestane-3alpha,7alpha,12alpha,27,27-pentaol | mitochondria | 1.14.13.15 | CYP27A1 | 9210654, 9660774 Closed in the default model.
MAR03214: RE2626M | 3alpha,7alpha,12alpha-trihydroxy-5beta-cholestan-27-al + H2O + NADP+ => 3alpha,7alpha,12alpha-trihydroxy-5beta-cholestanate + 2 H+ + NADPH | mitochondria | - | CYP27A1 | 9210654, 9660774 Closed in the default model.
MAR01614 | 3alpha,7alpha,12alpha-trihydroxy-5beta-cholestan-26-al + NADPH + O2 => 3alpha,7alpha,12alpha-trihydroxy-5beta-cholestanate + H2O + NADP+ | mitochondria | 1.14.13.15 | CYP27A1 | 1708392, 9660774 Closed in the default model.
MAR01610 | 5beta-cholestane-3alpha,7alpha,12alpha,26-tetrol + NADP+ => 3alpha,7alpha,12alpha-trihydroxy-5beta-cholestan-26-al + H+ + NADPH | mitochondria | 1.14.13.15 | CYP27A1 | 1708392, 9660774 Closed in the default model.
MAR03209: RE2625M | 5beta-cholestane-3alpha,7alpha,12alpha,26-tetrol + NAD+ => 3alpha,7alpha,12alpha-trihydroxy-5beta-cholestan-27-al + H+ + NADH | mitochondria | 1.14.13.67 | CYP27A1 | 9660774 Closed in the default model.
MAR03768: RE3251M | 5beta-cholestane-3alpha,7alpha,12alpha,26-tetrol + H+ + NADPH + O2 => 5beta-cholestane-3alpha,7alpha,12alpha,27,27-pentaol + H2O + NADP+ | mitochondria | - | CYP27A1 | 9210654, 9660774 Closed in the default model.
MAR01624 | 3alpha,7alpha,12alpha-trihydroxy-5beta-cholestanate + ATP + CoA => 25(R)THCA-CoA + AMP + PPi | endoplasmic reticulum | 6.2.1.7 | SLC27A5 or SLC27A2 | 10198260, 3183523, 8301225 Closed in the default model.
MAR01625 | 3alpha,7alpha,12alpha-trihydroxy-5beta-cholestanate + ATP + CoA => 25(R)THCA-CoA + AMP + PPi | peroxisome | 6.2.1.7 | SLC27A5 or SLC27A2 | - Closed in the default model.
MAR01632 | 25(R)THCA-CoA => 25(S)THCA-CoA | peroxisome | 5.1.99.4 | AMACR | 11864182, 11060344, 10709654, 11060344, 11060344
MAR01638 | 25(S)THCA-CoA + FADH2 + O2 => 3alpha,7alpha,12alpha-trihydroxy-5beta-cholest-24-enoyl-CoA + FAD + 2 H2O | peroxisome | 1.3.3.6, 1.17.99.- | ACOX3 or ACOX1 | -
MAR01642 | 3alpha,7alpha,12alpha-trihydroxy-5beta-cholest-24-enoyl-CoA + H2O => (24R,25R)3alpha,7alpha,12alpha,24-tetrahydroxy-5beta-cholestanoyl-CoA | peroxisome | 4.2.1.107 | ACAA1 and EHHADH and HSD17B4 | 8902629
MAR01646 | (24R,25R)3alpha,7alpha,12alpha,24-tetrahydroxy-5beta-cholestanoyl-CoA + NAD+ => 3alpha,7alpha,12alpha-trihydroxy-5beta-24-oxocholestanoyl-CoA + H+ + NADH | peroxisome | 1.1.1.35, 1.1.1.211 | ACAA1 and EHHADH and HSD17B4 | 11330072
MAR01652 | 3alpha,7alpha,12alpha-trihydroxy-5beta-24-oxocholestanoyl-CoA + CoA => choloyl-CoA + propanoyl-CoA | peroxisome | 2.3.1.176, 2.3.1.16 | ACAA1 or SCP2 or MYO5B | 1121274, 11356164, 6378901
MAR01663 | choloyl-CoA + H2O => cholate + CoA + H+ | peroxisome | 3.1.2.27 | ACOT8 | 11454857, 10944470, 10817395, 11673457
MAR01667 | choloyl-CoA + taurine => CoA + taurocholate | peroxisome | 2.3.1.65 | BAAT | 10884298, 12239217, 12543708, 15026425, 3741411, 6884990
MAR00083: Bile Acid Coenzyme A: Amino Acid N-Acyltransferase | choloyl-CoA + glycine => CoA + glycocholate | peroxisome | 2.3.1.65 | BAAT | - Closed in the default model.
MAR01458: Hydroxysteroid (17-Beta) Dehydrogenase 4 | 3alpha,7alpha,12alpha-trihydroxy-5beta-cholest-24-enoyl-CoA + H+ + NADPH + O2 => 3alpha,7alpha,12alpha-trihydroxy-5beta-24-oxocholestanoyl-CoA + H2O + NADP+ | peroxisome | 3.10.1.1 | HSD17B4 | - Closed in the default model.
MAR01639 | 25(S)THCA-CoA + O2 => 3alpha,7alpha,12alpha-trihydroxy-5beta-cholest-24-enoyl-CoA + H2O2 | peroxisome | 1.3.3.6, 1.17.99.- | ACOX3 or ACOX1 | 11356170, 8943006 Closed in the default model.
MAR01635 | 25(R)THCA-CoA => 25(S)THCA-CoA | mitochondria | 5.1.99.4 | AMACR | 11864182, 11060344, 10709654, 11060344, 11060344
MAR01637 | 25(S)THCA-CoA + O2 => 3alpha,7alpha,12alpha-trihydroxy-5beta-cholest-24-enoyl-CoA + H2O2 | mitochondria | 1.3.3.6, 1.17.99.- | ACOX3 or ACOX1 | 10709654
MAR01653 | 3alpha,7alpha,12alpha-trihydroxy-5beta-24-oxocholestanoyl-CoA + CoA => choloyl-CoA + propanoyl-CoA | mitochondria | 2.3.1.176, 2.3.1.16 | ACAA1 or SCP2 or MYO5B | 1121274, 11356164, 6378901
MAR01662 | choloyl-CoA + H2O => cholate + CoA + H+ | mitochondria | 3.1.2.27 | ACOT8 | 11454857, 10944470, 10817395, 11673457
MAR03799 | H2O + propanoyl-CoA => CoA + H+ + propanoate | mitochondria | 3.1.2.2 | ACOT7 or ACOT2 or BAAT or ACOT4 or ACOT1 or ACOT6 | 11013297, 11013297 Closed in the default model.
MAR01659 | ATP [cytosol] + choloyl-CoA [cytosol] + H2O [cytosol] => ADP [cytosol] + choloyl-CoA [peroxisome] + H+ [cytosol] + Pi [cytosol] | several | - | IDH3G or PDZD4 or ABCD1 or SLC6A8 or PNCK or DUSP9 or SSR4 or SRPK3 or BCAP31 or PLXNB3 or L1CAM | 18619829 Closed in the default model.
MAR01660 | choloyl-CoA + H2O => cholate + CoA + H+ | cytosol | 3.1.2.27 | ACOT8 | 10884298
MAR01830 | cholate + H2O + NADP+ => 3alpha,12alpha-dihydroxy-5beta-cholanate + H+ + NADPH + O2 | cytosol | 1.14.13.17 | CYP7A1 | 12393855, 11344576
MAR01832 | 3alpha,12alpha-dihydroxy-5beta-cholanate + ATP + CoA <=> AMP + deoxycholoyl-CoA + PPi | cytosol | 6.2.1.7 | SLC27A5 or SLC27A2 | 6639941
MAR01835 | CoA + H+ + taurodeoxycholate <=> deoxycholoyl-CoA + taurine | cytosol | 2.3.1.65 | BAAT | 11980911, 11980911, 10884298
MAR10069 | deoxycholoyl-CoA + glycine => CoA + glycodeoxycholate | cytosol | - | - | - Closed in the default model.
MAR12242: Glycodeoxycholic acid sulfotransferase | glycodeoxycholate + PAPS => H+ + PAP + Glycodeoxycholic acid 3-sulfate | cytosol | 2.8.2.14 | SULT2A1 | 16949895, 19131563, 25210150 Closed in the default model.
MAR01843 | PAPS + taurolithocholate <=> H+ + PAP + sulfotaurolithocholate | cytosol | 2.8.2.14 | SULT2A1 | -
MAR01668 | choloyl-CoA + taurine => CoA + taurocholate | cytosol | 2.3.1.65 | BAAT | 10884298, 12239217, 12543708, 15026425, 3741411, 6884990 Closed in the default model.
MAR12286: Taurocholic acid sulfotransferase | PAPS + taurocholate => H+ + PAP + Taurocholic acid 3-sulfate | cytosol | 2.8.2.14 | SULT2A1 | 16949895, 19131563, 25210150 Closed in the default model.
MAR01723 | chenodeoxycholoyl-CoA + taurine => CoA + taurochenodeoxycholate | cytosol | 2.3.1.65 | BAAT | 12810727, 6884990 Closed in the default model.
MAR12289: Taurochenodeoxycholic acid 6alpha-hydroxylase | NADPH + O2 + taurochenodeoxycholate => H2O + NADP+ + Taurohyocholic acid; N-(3alpha,6alpha,7alpha-Trihydroxy-5beta-cholan-24-oyl)taurine | cytosol | 1.14.13.97 | CYP3A4 | 10216279, 17263554 Closed in the default model.
MAR12290: Taurochenodeoxycholic acid sulfotransferase | PAPS + taurochenodeoxycholate => H+ + PAP + Taurochenodeoxycholic acid 3-sulfate | cytosol | 2.8.2.14 | SULT2A1 | 16949895, 19131563, 25210150 Closed in the default model.
MAR01841 | AMP + H+ + PPi + taurolithocholate <=> ATP + lithocholate + taurine | cytosol | 6.2.1.-, 2.3.1.65 | BAAT | 11980911, 11980911
MAR01838 | 2 H+ + lithocholate + NADPH + O2 => H2O + hyodeoxycholate + NADP+ | cytosol | 1.14.13.97 | CYP3A4 | - Closed in the default model.
MAR12254: UDP-Glucuronosyltransferase (UGT) cytosolic (hyodeoxycholic acid) | hyodeoxycholate + UDP-glucuronate => H+ + UDP + Hyodeoxycholic acid-24glucuronide, HDCA-24G | cytosol | 2.4.1.17 | UGT2A3 or UGT2A1 or UGT1A3 | 10529008, 8244999, 21995321, 23756265 Closed in the default model.
MAR12258: UDP-Glucuronosyltransferase (UGT) cytosolic (hyodeoxycholic acid) | hyodeoxycholate + UDP-glucuronate => H+ + UDP + Hyodeoxycholic acid-6glucuronide, HDCA-6G | cytosol | 2.4.1.17 | UGT2A3 or UGT2B4 or UGT2B7 or UGT2A1 | 10529008, 8244999, 23756265 Closed in the default model.
MAR10121 | ATP + CoA + hyodeoxycholate => AMP + H+ + PPi + hyodeoxycholoyl-CoA | cytosol | 6.2.1.7 | - | - Closed in the default model.
MAR10122 | H2O + hyodeoxycholoyl-CoA => CoA + hyodeoxycholate | cytosol | - | - | - Closed in the default model.
MAR10123 | taurine + hyodeoxycholoyl-CoA => CoA + H+ + tauro-hyodeoxycholic acid | cytosol | - | - | - Closed in the default model.
MAR10124 | glycine + hyodeoxycholoyl-CoA => CoA + H+ + glycohyodeoxycholic acid | cytosol | - | - | - Closed in the default model.
MAR01839 | H+ + lithocholate + NADPH + O2 => 3alpha,12alpha-dihydroxy-5beta-cholanate + H2O + NADP+ | cytosol | 1.14.13.95 | CYP8B1 | 11980911 Closed in the default model.
MAR01834 | 3alpha,12alpha-dihydroxy-5beta-cholanate + glycine + H+ => glycodeoxycholate + H2O | cytosol | 3.5.1.24 | - | - Closed in the default model.
MAR12154: 3-dehydro-deoxycholic acid formation | 3alpha,12alpha-dihydroxy-5beta-cholanate + H+ + NADPH + O2 => 2 H2O + NADP+ + 3-dehydro-Deoxycholate | cytosol | 1.14.13.97 | CYP3A4 | 15708356, 17263554 Closed in the default model.
MAR12187: UDP-Glucuronosyltransferase (UGT) cytosolic (deoxycholic acid) | 3alpha,12alpha-dihydroxy-5beta-cholanate + UDP-glucuronate => UDP + Deoxycholic acid-24glucuronide, CDA-24G | cytosol | 2.4.1.17 | UGT2B7 or UGT2A1 | 23756265, 21995321 Closed in the default model.
MAR12191: UDP-Glucuronosyltransferase (UGT) cytosolic (deoxycholic acid) | 3alpha,12alpha-dihydroxy-5beta-cholanate + UDP-glucuronate => UDP + Deoxycholic acid-3glucuronide, CDA-3G | cytosol | 2.4.1.17 | UGT2B7 or UGT2A1 | 23756265, 21995321 Closed in the default model.
MAR12197: Deoxycholic acid sulfotransferase | 3alpha,12alpha-dihydroxy-5beta-cholanate + PAPS => H+ + PAP + Deoxycholic acid 3-sulfate | cytosol | 2.8.2.14 | SULT2A1 | 16949895, 19131563, 25210150 Closed in the default model.
MAR01844 | AMP + glycolithocholate + H+ + PPi <=> ATP + glycine + lithocholate | cytosol | 6.2.1.-, 2.3.1.65 | BAAT | 11980911, 11980911
MAR01670 | choloyl-CoA + glycine => CoA + glycocholate | cytosol | 2.3.1.65 | BAAT | 10884298, 12239217, 12543708, 15026425, 3741411, 6884990
MAR12236: Glycocholic acid sulfotransferase | glycocholate + PAPS => H+ + PAP + Glycocholic acid 3-sulfate | cytosol | 2.8.2.14 | SULT2A1 | 16949895, 19131563, 25210150 Closed in the default model.
MAR01722 | chenodeoxycholoyl-CoA + glycine => CoA + glycochenodeoxycholate | cytosol | 2.3.1.65 | BAAT | 12810727, 6884990 Closed in the default model.
MAR12239: Glycochenodeoxycholic acid sulfotransferase | glycochenodeoxycholate + PAPS => H+ + PAP + Glycochenodeoxycholic acid 3-sulfate | cytosol | 2.8.2.14 | SULT2A1 | 16949895, 19131563, 25210150 Closed in the default model.
MAR10446: Formation of Glycoursodeoxycholate | glycine + Ursodeoxycholyl Coenzyme A => CoA + glycoursodeoxycholate | cytosol | - | BAAT | 11344576, 6631218
MAR10452: Transport of Bile Acid, Glycoursodeoxycholate, Active Transport | ATP [cytosol] + glycoursodeoxycholate [cytosol] + H2O [cytosol] => ADP [cytosol] + glycoursodeoxycholate [extracellular] + H+ [cytosol] + Pi [cytosol] | several | - | ABCB11 or ABCC3 or ABCC11 | 19498215 Closed in the default model.
MAR12245: Glycoursodeoxycholic acid sulfotransferase | glycoursodeoxycholate + PAPS => H+ + PAP + Glycoursodeoxycholic acid 3-sulfate | cytosol | 2.8.2.14 | SULT2A1 | 16949895, 19131563, 25210150 Closed in the default model.
MAR10108 | glycine + hyocholoyl-CoA => CoA + H+ + glycohyocholic acid | cytosol | - | - | 12810727, 6884990 Closed in the default model.
MAR10114 | glycine + dehydrocholoyl-CoA => CoA + H+ + glycodehydrocholic acid | cytosol | - | - | 12810727, 6884990 Closed in the default model.
MAR10131 | glycine + ursodeoxycholoyl-CoA => CoA + glycoursodeoxycholate | cytosol | - | - | - Closed in the default model.
MAR12158: 3-dehydro-lithocholic acid formation | H+ + lithocholate + NADPH + O2 => 2 H2O + NADP+ + 3-dehydro-Lithocholate | cytosol | 1.14.13.97 | CYP3A4 | 15708356, 17263554 Closed in the default model.
MAR12272: UDP-Glucuronosyltransferase (UGT) cytosolic (lithocholic acid) | lithocholate + UDP-glucuronate => UDP + Lithocholic acid-24glucuronide, CDCA-24G | cytosol | 2.4.1.17 | UGT2A3 or UGT2B7 or UGT2A1 or UGT1A3 | 17058234, 23756265, 25210150 Closed in the default model.
MAR12276: UDP-Glucuronosyltransferase (UGT) cytosolic (lithocholic acid) | lithocholate + UDP-glucuronate => UDP + Lithocholic acid-3glucuronide, CDCA-3G | cytosol | 2.4.1.17 | UGT2A3 or UGT2B7 or UGT2A1 | 17058234, 23756265, 25210150, 16749861, 10529008, 21995321 Closed in the default model.
MAR12282: Lithocholic acid sulfotransferase | lithocholate + PAPS => H+ + PAP + Lithocholic acid 3-sulfate | cytosol | 2.8.2.14 | SULT2A1 | 16949895, 19131563, 25210150 Closed in the default model.
MAR10445: Formation of Tauroursodeoxycholate | taurine + Ursodeoxycholyl Coenzyme A => CoA + tauroursodeoxycholate | cytosol | - | BAAT | 11344576, 6631218 Closed in the default model.
MAR10451: Transport of Bile Acid, Tauroursodeoxycholate, Active Transport | ATP [cytosol] + H2O [cytosol] + tauroursodeoxycholate [cytosol] => ADP [cytosol] + H+ [cytosol] + Pi [cytosol] + tauroursodeoxycholate [extracellular] | several | - | ABCB11 or ABCC3 or ABCC11 | 19498215 Closed in the default model.
MAR12299: Tauroursodeoxycholic acid sulfotransferase | PAPS + tauroursodeoxycholate => H+ + PAP + Tauroursodeoxycholic acid 3-sulfate | cytosol | 2.8.2.14 | SULT2A1 | 16949895, 19131563, 25210150 Closed in the default model.
MAR10099 | taurine + omega-muricholoyl-CoA => CoA + H+ + tauro-omega-muricholic acid | cytosol | - | - | 12810727, 6884990 Closed in the default model.
MAR10107 | taurine + hyocholoyl-CoA => CoA + H+ + taurohyocholic acid | cytosol | - | - | 12810727, 6884990 Closed in the default model.
MAR10113 | taurine + dehydrocholoyl-CoA => CoA + H+ + taurodehydrocholic acid | cytosol | - | - | 12810727, 6884990 Closed in the default model.
MAR10130 | taurine + ursodeoxycholoyl-CoA => CoA + tauroursodeoxycholate | cytosol | - | - | -
MAR12145: 3-dehydrocholic acid formation | cholate + H+ + NADPH + O2 => 2 H2O + NADP+ + 3-Dehydrocholic acid; 3oxo-7alpha,12alpha-Dihydroxy-5beta-cholan-24-oic acid | cytosol | 1.14.13.97 | CYP3A4 | 15708356, 17263554 Closed in the default model.
MAR12167: UDP-Glucuronosyltransferase (UGT) cytosolic (cholic acid) | cholate + UDP-glucuronate => UDP + Cholic acid-24glucuronide, CA-24G | cytosol | 2.4.1.17 | UGT2A1 | 10529008, 8244999, 21995321, 23756265 Closed in the default model.
MAR12173: Cholic acid sulfotransferase | cholate + PAPS => H+ + PAP + Cholic acid 3-sulfate | cytosol | 2.8.2.14 | SULT2A1 | 16949895, 19131563, 25210150 Closed in the default model.
MAR01673 | 7alpha-hydroxycholest-4-en-3-one + H+ + NADPH => 7alpha-hydroxy-5beta-cholestan-3-one + NADP+ | cytosol | 1.3.1.3, 1.3.99.6 | AKR1D1 | 7508385 Closed in the default model.
MAR01676 | 7alpha-hydroxy-5beta-cholestan-3-one + H+ + NADPH => 5beta-cholestane-3alpha,7alpha-diol + NADP+ | cytosol | 1.1.1.213, 1.1.1.50 | AKR1C2 or AKR1C1 or AKR1C3 or AKR1C4 | 1554355, 1591235, 3459552 Closed in the default model.
MAR01681 | 5beta-cholestane-3alpha,7alpha-diol + H+ + NADPH + O2 => 5beta-cholestane-3alpha,7alpha,26-triol + H2O + NADP+ | cytosol | 1.14.13.15 | CYP27A1 | 1708392, 2019602, 9660774 Closed in the default model.
MAR02935: RE1826C | 5beta-cholestane-3alpha,7alpha-diol + H+ + NADPH + O2 => H2O + NADP+ + 5beta-cholestane-3alpha,7alpha,27-triol | cytosol | 1.1.1.1 | - | 11454857 Closed in the default model.
MAR02883: RE1804C | NAD+ + 5beta-cholestane-3alpha,7alpha,27-triol => 3alpha,7alpha-dihydroxy-5beta-cholestan-26-al + H+ + NADH | cytosol | 1.5.3.11 | - | 9660774 Closed in the default model.
MAR01684 | 3alpha,7alpha-dihydroxy-5beta-cholestan-26-al + H+ + NADH => 5beta-cholestane-3alpha,7alpha,26-triol + NAD+ | cytosol | 1.1.1.1 | ADHFE1 or ADH6 or ADH1A or ADH7 or ADH1B or ADH5 or ADH4 or ADH1C | 5487878, 6338006, 6379302 Closed in the default model.
MAR01692 | 3alpha,7alpha-dihydroxy-5beta-cholestan-26-al + H2O + NAD+ => 3alpha,7alpha-dihydroxy-5beta-cholestanate + 2 H+ + NADH | cytosol | 1.2.1.3 | ALDH3A2 or ALDH2 or ALDH1B1 or ALDH9A1 or ALDH7A1 | 11182138, 8155713, 9538213 Closed in the default model.
MAR01697 | 3alpha,7alpha-dihydroxy-5beta-cholestanate + ATP + CoA => 25(R)DHCA-CoA + AMP + PPi | cytosol | 6.2.1.28, 6.2.1.7 | SLC27A5 or SLC27A2 | 10479480, 10749848, 11980911
MAR02941: Propionyl Coenzyme A C2-Trimethyltridecanoyltransferase | 25(R)DHCA-CoA + CoA + O2 => chenodeoxycholoyl-CoA + H2O + propanoyl-CoA | cytosol | 2.3.1.154 | - | 10706581 Closed in the default model.
MAR01718 | chenodeoxycholoyl-CoA + H2O => chenodiol + CoA + H+ | cytosol | 3.1.2.2 | ACOT7 or ACOT2 or BAAT or ACOT4 or ACOT1 or ACOT6 | 11673457, 11454857, 10944470, 10817395 Closed in the default model.
MAR01726 | AMP + chenodeoxycholoyl-CoA + PPi <=> ATP + chenodiol + CoA | cytosol | 6.2.1.7 | SLC27A5 or SLC27A2 | 10749848, 10884298, 15026425, 438652, 6173037
MAR01729 | chenodiol + PAPS => H+ + PAP + sulfochenodeoxycholate | cytosol | 2.8.2.14 | SULT2A1 | -
MAR01730 | H2O + sulfochenodeoxycholate => chenodiol + H+ + sulfate | cytosol | 3.1.6.2 | STS | 1606923, 10049998 Closed in the default model.
MAR02889: RE1807C | 3alpha,7alpha-dihydroxy-5beta-cholestan-26-al + H2O + NADP+ => 3alpha,7alpha-dihydroxy-5beta-cholestanate + 2 H+ + NADPH | cytosol | 5.3.3.8 | - | 9660774 Closed in the default model.
MAR01678 | 7alpha-hydroxy-5beta-cholestan-3-one + H+ + NADH => 5beta-cholestane-3alpha,7alpha-diol + NAD+ | cytosol | 1.1.1.50 | AKR1C4 | 1554355, 1591235, 3459552 Closed in the default model.
MAR01682 | 5beta-cholestane-3alpha,7alpha-diol + H+ + NADPH + O2 => 5beta-cholestane-3alpha,7alpha,26-triol + H2O + NADP+ | mitochondria | 1.14.13.15 | CYP27A1 | 1708392, 2019602, 9660774 Closed in the default model.
MAR01685 | 5beta-cholestane-3alpha,7alpha,26-triol + NADP+ => 3alpha,7alpha-dihydroxy-5beta-cholestan-26-al + H+ + NADPH | mitochondria | 1.14.13.15 | CYP27A1 | 1708392, 9660774 Closed in the default model.